Purine and Pyrimidine Biosynthesis in Limosilactobacillus reuteri
Subsystem of Lreu_ca_0531 (Lactobacillus_reuteri_MM41A_GEM), a genome-scale metabolic model of Limosilactobacillus reuteri. It holds 24 reactions and 24 genes.
The model file names no subsystems; reactions are grouped by the subsystem or pathway that their identifiers have in BiGG, VMH, KEGG or MetaCyc, so a group may be only a fragment of its pathway.

reaction | equation | compartment | EC | gene rule | PMID
AIRC3: Phosphoribosylaminoimidazole carboxylase (mutase rxn) | 5-amino-1-(5-phospho-D-ribosyl)imidazole-4-carboxylate <=> 5-phosphoribosyl-5-carboxyaminoimidazole | cytosol | 5.4.99.18 | G_MBLCLPDI_00140 | -
ASPCT: Aspartate carbamoyltransferase | L-Aspartate + Carbamoyl phosphate => N-Carbamoyl-L-aspartate + H+ + Phosphate | cytosol | 2.1.3.2 | G_MBLCLPDI_00129 | -
DHORTS: Dihydroorotase | (S)-Dihydroorotate + H2O <=> N-Carbamoyl-L-aspartate + H+ | cytosol | 3.5.2.3 | G_MBLCLPDI_00130 | -
CTPS2: CTP synthase (glutamine) | ATP + L-Glutamine + H2O + UTP => ADP + CTP + L-Glutamate + 2 H+ + Phosphate | cytosol | 6.3.4.2 | G_MBLCLPDI_00248 | -
DHORDi: Dihydoorotic acid dehydrogenase  irreversible | (S)-Dihydroorotate + O2 => Hydrogen peroxide + Orotate | cytosol | 1.3.99.11 | G_MBLCLPDI_00131 | -
ORPT: Orotate phosphoribosyltransferase | Orotidine 5'-phosphate + Diphosphate <=> Orotate + 5-Phospho-alpha-D-ribose 1-diphosphate | cytosol | 2.4.2.10 | G_MBLCLPDI_00133 | -
GLUPRT: Glutamine phosphoribosyldiphosphate amidotransferase | L-Glutamine + H2O + 5-Phospho-alpha-D-ribose 1-diphosphate => L-Glutamate + Diphosphate + 5-Phospho-beta-D-ribosylamine | cytosol | 2.4.2.14 | G_MBLCLPDI_00147 | -
PRAGSr: Phosphoribosylglycinamide synthase | ATP + Glycine + 5-Phospho-beta-D-ribosylamine <=> ADP + N1-(5-Phospho-D-ribosyl)glycinamide + H+ + Phosphate | cytosol | 6.3.4.13 | G_MBLCLPDI_00148 or G_MBLCLPDI_00151 | -
GARFT: Phosphoribosylglycinamide formyltransferase | 10-Formyltetrahydrofolate + N1-(5-Phospho-D-ribosyl)glycinamide <=> N2-Formyl-N1-(5-phospho-D-ribosyl)glycinamide + H+ + 5,6,7,8-Tetrahydrofolate | cytosol | 2.1.2.2 | G_MBLCLPDI_00149 | -
PRFGS: Phosphoribosylformylglycinamidine synthase | ATP + N2-Formyl-N1-(5-phospho-D-ribosyl)glycinamide + L-Glutamine + H2O => ADP + 2-(Formamido)-N1-(5-phospho-D-ribosyl)acetamidine + L-Glutamate + H+ + Phosphate | cytosol | 6.3.5.3 | G_MBLCLPDI_00145 | -
PRAIS: Phosphoribosylaminoimidazole synthase | ATP + 2-(Formamido)-N1-(5-phospho-D-ribosyl)acetamidine => ADP + 5-amino-1-(5-phospho-D-ribosyl)imidazole + 2 H+ + Phosphate | cytosol | 6.3.3.1 | G_MBLCLPDI_00148 | -
AIRC2: Phosphoribosylaminoimidazole carboxylase | 5-amino-1-(5-phospho-D-ribosyl)imidazole + ATP + Bicarbonate => 5-phosphoribosyl-5-carboxyaminoimidazole + ADP + H+ + Phosphate | cytosol | 6.3.4.18 | G_MBLCLPDI_01598 | -
AICART: Phosphoribosylaminoimidazolecarboxamide formyltransferase | 10-Formyltetrahydrofolate + 5-Amino-1-(5-Phospho-D-ribosyl)imidazole-4-carboxamide <=> 5-Formamido-1-(5-phospho-D-ribosyl)imidazole-4-carboxamide + 5,6,7,8-Tetrahydrofolate | cytosol | 2.1.2.3 | G_MBLCLPDI_00150 | -
IMPC: IMP cyclohydrolase | 5-Formamido-1-(5-phospho-D-ribosyl)imidazole-4-carboxamide => H2O + IMP | cytosol | 2.1.2.3, 3.5.4.10 | G_MBLCLPDI_00150 | -
ADSS: Adenylosuccinate synthase | L-Aspartate + GTP + IMP => N6-(1,2-Dicarboxyethyl)-AMP + GDP + 2 H+ + Phosphate | cytosol | 6.3.4.4 | G_MBLCLPDI_00074 | -
ADSL1r: Adenylsuccinate lyase | N6-(1,2-Dicarboxyethyl)-AMP <=> AMP + Fumarate | cytosol | 4.3.2.2 | G_MBLCLPDI_00142 | -
ADSL2r: Adenylosuccinate lyase | (S)-2-[5-Amino-1-(5-phospho-D-ribosyl)imidazole-4-carboxamido]succinate <=> 5-Amino-1-(5-Phospho-D-ribosyl)imidazole-4-carboxamide + Fumarate | cytosol | 4.3.2.2 | G_MBLCLPDI_00142 | -
IMPD: IMP dehydrogenase | H2O + IMP + NAD+ => H+ + NADH + Xanthosine 5'-phosphate | cytosol | 1.1.1.205 | G_MBLCLPDI_00122 | -
GMPS: GMP synthase | ATP + Ammonium + Xanthosine 5'-phosphate => AMP + GMP + 2 H+ + Diphosphate | cytosol | 6.3.5.2 | G_MBLCLPDI_02058 | -
GK2: Guanylate kinase  GMPdATP | DATP + GMP <=> DADP + GDP | cytosol | 2.7.4.8 | G_MBLCLPDI_01308 or G_MBLCLPDI_01794 | -
GMPR: GMP reductase | GMP + 2 H+ + NADPH => IMP + NADP+ + Ammonium | cytosol | 1.7.1.7 | G_MBLCLPDI_00073 | -
GMPS2: GMP synthase | ATP + L-Glutamine + H2O + Xanthosine 5'-phosphate => AMP + L-Glutamate + GMP + 2 H+ + Diphosphate | cytosol | 6.3.5.2 | G_MBLCLPDI_00687 or G_MBLCLPDI_01772 or G_MBLCLPDI_02058 | -
OMPDC: Orotidine-5'-phosphate decarboxylase | H+ + Orotidine 5'-phosphate => CO2 + UMP | cytosol | 4.1.1.23 | G_MBLCLPDI_00132 | -
PRASCSi: Phosphoribosylaminoimidazolesuccinocarboxamide synthase | 5-amino-1-(5-phospho-D-ribosyl)imidazole-4-carboxylate + L-Aspartate + ATP => (S)-2-[5-Amino-1-(5-phospho-D-ribosyl)imidazole-4-carboxamido]succinate + ADP + H+ + Phosphate | cytosol | 6.3.2.6 | G_MBLCLPDI_00143 | -

Genes: G_MBLCLPDI_00142, G_MBLCLPDI_00074, G_MBLCLPDI_00150, G_MBLCLPDI_01598, G_MBLCLPDI_00140, G_MBLCLPDI_00129, G_MBLCLPDI_00248, G_MBLCLPDI_00131, G_MBLCLPDI_00130, G_MBLCLPDI_00149, G_MBLCLPDI_01308, G_MBLCLPDI_01794, G_MBLCLPDI_00147, G_MBLCLPDI_00073, G_MBLCLPDI_02058, G_MBLCLPDI_00687, G_MBLCLPDI_01772, G_MBLCLPDI_00122, G_MBLCLPDI_00132, G_MBLCLPDI_00133, G_MBLCLPDI_00148, G_MBLCLPDI_00151, G_MBLCLPDI_00143, G_MBLCLPDI_00145